PlantCoreMetabolism v1.3.0 (sshameer/Sorghum): adenosinenucleotidesless thanigreater thandenovoless than/igreater thanbiosynthesis
Organism: Zea mays
7 reactions and 33 genes.

1. ADENYL-KIN-RXN:Adenylate kinase (ADENYL_KIN_RXN_c), EC 2.7.4.3
   0.65 H+ + 0.65 ATP + 0.35 aATP + AMP ⇌ aADP + ADP  (cytoplasm)
   Genes: Zm00001d045373 or Zm00001d019481 or Zm00001d035034 or Zm00001d000373 or Zm00001d004192 or Zm00001d024051 or Zm00001d000371 or Zm00001d012681 or Zm00001d044103 or Zm00001d001887 or Zm00001d041814 or Zm00001d027502 or Zm00001d000377 or Zm00001d050150 or Zm00001d026584 or Zm00001d035916 or Zm00001d041112 or Zm00001d035124 or Zm00001d001885 or Zm00001d006926 or Zm00001d016303

2. ADENYL-KIN-RXN:Adenylate kinase (ADENYL_KIN_RXN_p), EC 2.7.4.3
   0.3 H+ + 0.1 aATP + 0.9 ATP + AMP ⇌ 0.4 aADP + 1.6 ADP  (plastid)
   Genes: Zm00001d045373 or Zm00001d019481 or Zm00001d035034 or Zm00001d000373 or Zm00001d004192 or Zm00001d024051 or Zm00001d000371 or Zm00001d012681 or Zm00001d044103 or Zm00001d001887 or Zm00001d041814 or Zm00001d027502 or Zm00001d000377 or Zm00001d050150 or Zm00001d026584 or Zm00001d035916 or Zm00001d041112 or Zm00001d035124 or Zm00001d001885 or Zm00001d006926 or Zm00001d016303

3. ADPREDUCT-RXN:NIL (ADPREDUCT_RXN_p), EC 1.17.4.1
   0.01 H+ + 0.8 ADP + 0.2 aADP + Reduced thioredoxin → H2O + 0.79 dADP + Oxidized thioredoxin + 0.21 dADP  (plastid)

4. DADPKIN-RXN:NIL (DADPKIN_RXN_p), EC 2.7.4.6
   0.1 H+ + 0.9 ATP + 0.21 dADP + 0.1 aATP + 0.79 dADP → 0.8 ADP + 0.21 dATP + 0.79 dATP + 0.2 aADP  (plastid)
   Genes: Zm00001d029968

5. ADENYL-KIN-RXN:Adenylate kinase (ADENYL_KIN_RXN_m), EC 2.7.4.3
   AMP + 0.1 aATP + 0.3 H+ + 0.9 ATP ⇌ 1.6 ADP + 0.4 aADP  (mitochondrion)
   Genes: Zm00001d045373 or Zm00001d019481 or Zm00001d035034 or Zm00001d000373 or Zm00001d004192 or Zm00001d024051 or Zm00001d000371 or Zm00001d012681 or Zm00001d044103 or Zm00001d001887 or Zm00001d041814 or Zm00001d027502 or Zm00001d000377 or Zm00001d050150 or Zm00001d026584 or Zm00001d035916 or Zm00001d041112 or Zm00001d035124 or Zm00001d001885 or Zm00001d006926 or Zm00001d016303

6. ADENYLOSUCCINATE-SYNTHASE-RXN:adenylosuccinate synthetase (ADENYLOSUCCINATE_SYNTHASE_RXN_p), EC 6.3.4.4
   0.9 GTP + L-ASPARTATE + 0.1 aGTP + IMP → 0.8 aGDP + 0.2 GDP + 1.3 H+ + Pi + Adenylosuccinate  (plastid)
   Genes: Zm00001d033619 or Zm00001d027871

7. AMPSYN-RXN:Adenylosuccinate lyase (AMPSYN_RXN_p), EC 4.3.2.2
   Adenylosuccinate → AMP + Fumarate  (plastid)
   Genes: Zm00001d039170 or Zm00001d047603 or Zm00001d034647 or Zm00001d012053 or Zm00001d021325 or Zm00001d017520 or Zm00001d028921 or Zm00001d043246 or Zm00001d036799

Genes: Zm00001d039170, Zm00001d047603, Zm00001d034647, Zm00001d012053, Zm00001d021325, Zm00001d017520, Zm00001d028921, Zm00001d043246, Zm00001d036799, Zm00001d029968, Zm00001d045373, Zm00001d019481, Zm00001d035034, Zm00001d000373, Zm00001d004192, Zm00001d024051, Zm00001d000371, Zm00001d012681, Zm00001d044103, Zm00001d001887, Zm00001d041814, Zm00001d027502, Zm00001d000377, Zm00001d050150, Zm00001d026584, Zm00001d035916, Zm00001d041112, Zm00001d035124, Zm00001d001885, Zm00001d006926, Zm00001d016303, Zm00001d033619, Zm00001d027871